# Degradation of aromatic compounds - Pirellula sp. SH-Sr6A
KEGG pathway pir01220
Organism: Pirellula sp. SH-Sr6A (Prokaryotes > Bacteria > Planctomycetota > Pirellula)
The steps and any description are KEGG's general ones. This genome's genes are matched to them by orthology.
Class: Pathway map

Reactions
- trans-Cinnamate => cis-3-(3-Carboxyethenyl)-3,5-cyclohexadiene-1,2-diol. trans-Cinnamate + Oxygen + NADH + H+ <=> cis-3-(3-Carboxyethenyl)-3,5-cyclohexadiene-1,2-diol + NAD+ (R06783, EC 1.14.12.19). Catalysed by 3-phenylpropionate/trans-cinnamate dioxygenase ferredoxin component: ndoA (VN12_27040).
- 3,4-Dihydroxybenzoate => 3-Carboxy-cis,cis-muconate. 3,4-Dihydroxybenzoate + Oxygen <=> 3-Carboxy-cis,cis-muconate (R01631, EC 1.13.11.3). Catalysed by protocatechuate 3,4-dioxygenase, beta subunit: pcaH (VN12_20455).
- 2-Carboxy-2,5-dihydro-5-oxofuran-2-acetate => 2-Oxo-2,3-dihydrofuran-5-acetate. 2-Carboxy-2,5-dihydro-5-oxofuran-2-acetate <=> 2-Oxo-2,3-dihydrofuran-5-acetate + CO2 (R03470, EC 4.1.1.44). Catalysed by 4-carboxymuconolactone decarboxylase: VN12_09975.
- Phenol => 4-Hydroxybenzoate. 4-Hydroxybenzoate <=> Phenol + CO2 (R01238, EC 4.1.1.61). Catalysed by flavin prenyltransferase: VN12_23060.
- epsilon-Caprolactone => 6-Hydroxyhexanoic acid. epsilon-Caprolactone + H2O <=> 6-Hydroxyhexanoic acid (R03751, EC 3.1.1.17). Catalysed by gluconolactonase: gnl_1 (VN12_03780), gnl_2 (VN12_17095), gnl_4 (VN12_22385).
- Phenylpropanoate => cis-3-(Carboxy-ethyl)-3,5-cyclo-hexadiene-1,2-diol. Phenylpropanoate + Oxygen + NADH + H+ <=> cis-3-(Carboxy-ethyl)-3,5-cyclo-hexadiene-1,2-diol + NAD+ (R06782, EC 1.14.12.19). Catalysed by 3-phenylpropionate/trans-cinnamate dioxygenase ferredoxin component: ndoA.
